One subsystem of Path2Models BMID000000140385, a genome-scale metabolic model of Anaeromyxobacter dehalogenans (strain 2CP-1 / ATCC BAA-258): 23 reactions and 40 genes.
The model assigns no subsystems; reactions are grouped by the KEGG pathway of their KEGG reaction, so a group may be only a fragment of its pathway. Arrows are two-way because the pipeline did not curate directions.

1. Butanoyl-CoA:oxygen 2-oxidoreductase, EC 1.3.3.6, 1.3.8.1, 1.3.8.7, 1.3.99.-, 1.3.99.2, 1.3.99.3
   H(+) + crotonoyl-CoA(4-) + FADH2 <=> H(+) + butanoyl-CoA + FAD  (intracellular)
   Genes: A2cp1_2281

2. Butanoyl-CoA:(acceptor) 2,3-oxidoreductase, EC 1.3.1.44, 1.3.8.1, 1.3.99.2
   H(+) + NADH(2-) + crotonoyl-CoA(4-) <=> butanoyl-CoA + NAD(+)  (intracellular)
   Genes: A2cp1_2281

3. butanoyl-CoA:phosphate butanoyltransferase, EC 2.3.1.19
   CoA + butanoyl phosphate(2-) <=> butanoyl-CoA + phosphate  (intracellular)
   Genes: A2cp1_0057 or MetaCyc_GH35_59_MONOMER

4. butanal:NADP+ oxidoreductase (CoA-acylating), EC 1.2.1.10, 1.2.1.57
   H(+) + butanoyl-CoA + NADPH <=> butanal + CoA + NADP(+)  (intracellular)

5. R03545, EC 1.1.1.-
   H(+) + butanal + NADPH <=> butan-1-ol + NADP(+)  (intracellular)

6. R03544, EC 1.1.1.-
   H(+) + NADH(2-) + butanal <=> butan-1-ol + NAD(+)  (intracellular)

7. (S)-3-Hydroxybutanoyl-CoA:NAD+ oxidoreductase, EC 1.1.1.157, 1.1.1.211, 1.1.1.35
   H(+) + NADH(2-) + acetoacetyl-CoA(4-) <=> (S)-3-hydroxybutanoyl-CoA(4-) + NAD(+)  (intracellular)
   Genes: A2cp1_0388 or A2cp1_0437 or A2cp1_2279

8. (S)-3-Hydroxybutanoyl-CoA hydro-lyase, EC 4.2.1.-, 4.2.1.116, 4.2.1.17, 4.2.1.55
   H2O + crotonoyl-CoA(4-) <=> (S)-3-hydroxybutanoyl-CoA(4-)  (intracellular)
   Genes: A2cp1_0437 or A2cp1_2280 or MetaCyc_GH35_2114_MONOMER or MetaCyc_GH35_2303_MONOMER or MetaCyc_GH35_2324_MONOMER or MetaCyc_GH35_3937_MONOMER

9. (S)-3-Hydroxybutanoyl-CoA 3-epimerase, EC 5.1.2.3
   (R)-3-hydroxybutanoyl-CoA(4-) <=> (S)-3-hydroxybutanoyl-CoA(4-)  (intracellular)
   Genes: A2cp1_0437

10. (S)-3-Hydroxybutanoyl-CoA:NADP+ oxidoreductase, EC 1.1.1.157, 1.1.1.35
   H(+) + acetoacetyl-CoA(4-) + NADPH <=> (S)-3-hydroxybutanoyl-CoA(4-) + NADP(+)  (intracellular)
   Genes: A2cp1_2279 or A2cp1_0388 or A2cp1_0437

11. Succinate-semialdehyde:NADP+ oxidoreductase, EC 1.2.1.16, 1.2.1.79
   2 H(+) + succinate(2-) + NADPH <=> 4-oxobutanoate + H2O + NADP(+)  (intracellular)
   Genes: A2cp1_3223

12. Succinate-semialdehyde:NAD+ oxidoreductase, EC 1.2.1.16, 1.2.1.24
   2 H(+) + NADH(2-) + succinate(2-) <=> 4-oxobutanoate + H2O + NAD(+)  (intracellular)
   Genes: A2cp1_3223

13. (R)-3-Hydroxybutanoate:NAD+ oxidoreductase, EC 1.1.1.30
   (R)-3-hydroxybutanoate + NAD(+) <=> H(+) + NADH(2-) + acetoacetate  (intracellular)
   Genes: A2cp1_1817 or MetaCyc_GH35_1835_MONOMER

14. (S)-3-hydroxy-3-methylglutaryl-CoA acetoacetate-lyase (acetyl-CoA-forming), EC 4.1.3.4
   acetoacetate + acetyl-CoA(4-) <=> (3S)-3-hydroxy-3-methylglutaryl-CoA(5-)  (intracellular)
   Genes: A2cp1_2302

15. succinyl-CoA:acetoacetate CoA-transferase, EC 2.8.3.5
   acetoacetate + succinyl-CoA(5-) <=> acetoacetyl-CoA(4-) + succinate(2-)  (intracellular)
   Genes: A2cp1_1595 or A2cp1_1596

16. Acetyl-CoA:acetyl-CoA C-acetyltransferase, EC 2.3.1.16, 2.3.1.9
   CoA + acetoacetyl-CoA(4-) <=> 2 acetyl-CoA(4-)  (intracellular)
   Genes: A2cp1_1594

17. Acetyl-CoA:formate C-acetyltransferase, EC 1.97.1.4, 2.3.1.54
   CoA + pyruvate <=> acetyl-CoA(4-) + formate  (intracellular)
   Genes: A2cp1_1826 or A2cp1_1827 or A2cp1_2105 or A2cp1_2108

18. pyruvate:ferredoxin 2-oxidoreductase (CoA-acetylating), EC 1.2.7.-, 1.2.7.1
   H(+) + CO(2) + reduced ferredoxin + acetyl-CoA(4-) <=> CoA + oxidized ferredoxin + pyruvate  (intracellular)
   Genes: A2cp1_1826 or A2cp1_1827 or A2cp1_2105 or A2cp1_2108 or A2cp1_0241 or MetaCyc_GH35_57_MONOMER or MetaCyc_GH35_2025_MONOMER

19. pyruvate:pyruvate acetaldehydetransferase (decarboxylating), EC 2.2.1.6, 4.1.3.18
   H(+) + 2 pyruvate <=> CO(2) + 2-acetyllactate  (intracellular)
   Genes: A2cp1_1076 or A2cp1_1985 or A2cp1_1986 or MetaCyc_GH35_2004_MONOMER or MetaCyc_GH35_2005_MONOMER

20. Butanoyl-CoA:acetate CoA-transferase, EC 2.8.3.8
   acetyl-CoA(4-) + butyrate <=> butanoyl-CoA + acetate  (intracellular)
   Genes: MetaCyc_GH35_1612_MONOMER

21. Succinate:ubiquinone oxidoreductase, EC 1.3.5.1
   succinate(2-) + Ubiquinone <=> Ubiquinol + fumarate(2-)  (intracellular)
   Genes: A2cp1_1861 or A2cp1_2817 or A2cp1_2818 or A2cp1_2819 or A2cp1_3125 or A2cp1_3126 or A2cp1_3127

22. (3R)-3-Hydroxybutanoyl-CoA hydro-lyase, EC 1.1.1.36, 4.2.1.55
   H2O + crotonoyl-CoA(4-) <=> (R)-3-hydroxybutanoyl-CoA(4-)  (intracellular)
   Genes: A2cp1_2280

23. ATP:butanoate 1-phosphotransferase, EC 2.7.2.7
   ATP + butyrate <=> butanoyl phosphate(2-) + ADP  (intracellular)
   Genes: A2cp1_0058 or MetaCyc_GH35_60_MONOMER

Subsystem: Butanoate metabolism